AAA027D23_SEED_model (celawson87/reverseEcology): Phenylalanine, tyrosine and tryptophan biosynthesis
Organism: an organism or community that the file does not name
11 reactions and 10 genes.
The model file names no subsystems; reactions are grouped by the subsystem or pathway that their identifiers have in BiGG, VMH, KEGG or MetaCyc, so a group may be only a fragment of its pathway.

- DAHP => H+ + 5-Dehydroquinate + Phosphate in the cytosol_0. 2-Dehydro-3-deoxy-D-arabino-heptonate 7-phosphate phosphate-lyase (EC 4.6.1.3), encoded by AAA027D23_CDS_116.
- 5-Dehydroquinate => H2O + 3-Dehydroshikimate in the cytosol_0. 3-Dehydroquinate hydro-lyase (EC 4.2.1.10), encoded by AAA027D23_CDS_117.
- NADP + Shikimate <=> H+ + 3-Dehydroshikimate + NADPH in the cytosol_0. Shikimate:NADP+ 5-oxidoreductase (EC 1.1.1.25), encoded by AAA027D23_CDS_113.
- H+ + 1-(2-carboxyphenylamino)-1-deoxyribulose 5-phosphate => Indoleglycerol phosphate + H2O + CO2 in the cytosol_0. 1-(2-Carboxyphenylamino)-1-deoxy-D-ribulose-5-phosphate (EC 4.1.1.48), encoded by AAA027D23_CDS_790.
- Indoleglycerol phosphate <=> Glyceraldehyde3-phosphate + indol in the cytosol_0. (1S,2R)-1-C-(indol-3-yl)glycerol 3-phosphate (EC 4.2.1.20), encoded by AAA027D23_CDS_792 and AAA027D23_CDS_791.
- indol + L-Serine => L-Tryptophan + H2O in the cytosol_0. L-Serine hydro-lyase (adding indoleglycerol-phosphate) (EC 4.2.1.20), encoded by AAA027D23_CDS_792 and AAA027D23_CDS_791.
- ATP + Shikimate <=> 3-phosphoshikimate + ADP in the cytosol_0. ATP:shikimate 3-phosphotransferase (EC 2.7.1.71), encoded by AAA027D23_CDS_115.
- 3-phosphoshikimate + Phosphoenolpyruvate <=> 5-O--1-Carboxyvinyl-3-phosphoshikimate + H+ + Phosphate in the cytosol_0. Phosphoenolpyruvate:3-phosphoshikimate (EC 2.5.1.19), encoded by AAA027D23_CDS_164.
- 5-O--1-Carboxyvinyl-3-phosphoshikimate => H+ + Phosphate + Chorismate in the cytosol_0. 5-O-(1-Carboxyvinyl)-3-phosphoshikimate phosphate-lyase (EC 4.2.3.5), encoded by AAA027D23_CDS_114.
- NH3 + Chorismate => H+ + Pyruvate + H2O + Anthranilate in the cytosol_0. Chorismate pyruvate-lyase (amino-accepting) (EC 4.1.3.27), encoded by unknown gene and AAA027D23_CDS_787.
- L-Glutamine + Chorismate => H+ + Pyruvate + L-Glutamate + Anthranilate in the cytosol_0. Chorismate pyruvate-lyase (amino-accepting) (EC 4.1.3.27), encoded by unknown gene and AAA027D23_CDS_787.

Genes: AAA027D23_CDS_116, AAA027D23_CDS_792, AAA027D23_CDS_791, AAA027D23_CDS_790, AAA027D23_CDS_117, AAA027D23_CDS_787, AAA027D23_CDS_114, AAA027D23_CDS_164, AAA027D23_CDS_115, AAA027D23_CDS_113